1321820.5 (emmamglass/ProbioticsAndWomensHealth): Ubiquinone and other terpenoid-quinone biosynthesis
Organism: Gemella bergeri ATCC 700627
8 reactions and 7 genes.
The model file names no subsystems; reactions are grouped by the subsystem or pathway that their identifiers have in BiGG, VMH, KEGG or MetaCyc, so a group may be only a fragment of its pathway.
The model names genes by KEGG entries, such as mib:UY43_C0001G1097. These are probably homologs, not this organism's own genes.

- 2-Polyprenyl-6-methoxy-1,4-benzoquinone + S-Adenosyl-L-methionine ⇌ 2-Polyprenyl-3-methyl-6-methoxy-1,4-benzoquinone + S-Adenosyl-homocysteine + H+ in the cytosol. R08774 (EC 2.1.1.201), encoded by mib:UY43_C0001G1097 or chd:Calhy_2334 or mac:MA_4347.
- 2dmmq7 + S-Adenosyl-L-methionine ⇌ S-Adenosyl-homocysteine + H+ + mql7 in the cytosol. S-Adenosyl-L-Methione:Demethylmenaquinone Methyltransferase (EC 2.1.1.163), encoded by mib:UY43_C0001G1097 or chd:Calhy_2334 or mac:MA_4347.
- Demethylmenaquinol + S-Adenosyl-L-methionine ⇌ S-Adenosyl-homocysteine + H+ + Menaquinol in the cytosol. S-adenosyl-L-methione:demethylmenaquinol methyltransferase (EC 2.1.1.163), encoded by mib:UY43_C0001G1097 or chd:Calhy_2334 or mac:MA_4347.
- 2-Octaprenyl-6-methoxy-1,4-benzoquinone + S-Adenosyl-L-methionine → 2-Octaprenyl-3-methyl-6-methoxy-1,4-benzoquinone + S-Adenosyl-homocysteine + H+ in the cytosol. rxn03397_c (EC 2.1.1.201), encoded by mib:UY43_C0001G1097 or chd:Calhy_2334 or mac:MA_4347.
- 1-4-Dihydroxy-2-naphthoate + Phytyl diphosphate → Demethylphylloquinone + CO2 + PPi + 2 H+ in the cytosol. rxn04673 (EC 2.5.1.-), encoded by geq:CG018_03475.
- Demethylphylloquinone + S-Adenosyl-L-methionine → Vitamin K1 + S-Adenosyl-homocysteine + H+ in the cytosol. rxn04674 (EC 2.1.1.163), encoded by mib:UY43_C0001G1097 or chd:Calhy_2334 or mac:MA_4347.
- L-Tyrosine + 2-Oxoglutarate ⇌ p-hydroxyphenylpyruvate + L-Glutamate in the cytosol. Tyrosine Transaminase (EC 2.6.1.1, 2.6.1.5, 2.6.1.57), encoded by got:AXE85_04365 or mdv:C5Q96_00430.
- Chorismate ⇌ Isochorismate in the cytosol. Menf (EC 5.4.4.2, 5.4.99.6), encoded by got:AXE85_02435.

Genes: mib:UY43_C0001G1097, chd:Calhy_2334, mac:MA_4347, geq:CG018_03475, got:AXE85_04365, mdv:C5Q96_00430, got:AXE85_02435